Pathway: Nucleotide metabolism - Amphiura filiformis
KEGG pathway afil01232
Organism: Amphiura filiformis (Eukaryotes > Animals > other Deuterostomes > Echinoderms)
Derived from the reference map by orthology, which does not show that the pathway is active here.
Only part of this genome's gene assignments is listed here.
Class: Pathway map

Pyrimidine deoxyribonucleotide biosynthesis, UDP => dTTP (module M00938, complete in this genome):
(1) UDP <=> dUDP. dUDP + Thioredoxin disulfide + H2O <=> Thioredoxin + UDP (R02018, EC 1.17.4.1). Catalysed by ribonucleoside-diphosphate reductase subunit M1: 140161179.
(2) dUDP <=> dUTP. ATP + dUDP <=> ADP + dUTP (R02331, EC 2.7.4.6). Catalysed by nucleoside-diphosphate kinase: 140143843, 140160658, 140170113; adenylate/nucleoside-diphosphate kinase: 140156483.
(3) dUTP => dUMP. dUTP + H2O <=> dUMP + Diphosphate (R02100, EC 3.6.1.23). Catalysed by dUTP diphosphatase: 140143120.
(4) dUMP => dTMP. dUMP + 5,10-Methylenetetrahydrofolate <=> Dihydrofolate + dTMP (R02101, EC 2.1.1.45). Catalysed by thymidylate synthase: 140168550.
(5) dTMP => dTDP. ATP + dTMP <=> ADP + dTDP (R02094, EC 2.7.4.9). Catalysed by dTMP kinase: 140155333.
(6) dTDP <=> dTTP. ATP + dTDP <=> ADP + dTTP (R02093, EC 2.7.4.6). Catalysed by nucleoside-diphosphate kinase: 140143843, 140160658, 140170113; adenylate/nucleoside-diphosphate kinase: 140156483.

Adenine ribonucleotide biosynthesis, IMP => ADP,ATP (module M00049, complete in this genome):
(1) IMP => N6-(1,2-Dicarboxyethyl)-AMP. GTP + IMP + L-Aspartate <=> GDP + Orthophosphate + N6-(1,2-Dicarboxyethyl)-AMP (R01135, EC 6.3.4.4). Catalysed by adenylosuccinate synthase: 140146522.
(2) N6-(1,2-Dicarboxyethyl)-AMP => AMP. N6-(1,2-Dicarboxyethyl)-AMP <=> Fumarate + AMP (R01083, EC 4.3.2.2). Catalysed by adenylosuccinate lyase: 140156743.
(3) AMP <=> ADP. ATP + AMP <=> 2 ADP (R00127, EC 2.7.4.3). Catalysed by adenylate kinase: 140137014; adenylate kinase: 140158644; adenylate/nucleoside-diphosphate kinase: 140156483. Alternatively: Nucleoside triphosphate + AMP <=> NDP + ADP (R00333, EC 2.7.4.10). Catalysed by nucleoside-triphosphate--adenylate kinase: 140140880.
(4) ADP <=> ATP. ATP + NDP <=> ADP + Nucleoside triphosphate (R00331, EC 2.7.4.6). Catalysed by nucleoside-diphosphate kinase: 140143843, 140160658, 140170113; adenylate/nucleoside-diphosphate kinase: 140156483.

Guanine ribonucleotide biosynthesis, IMP => GDP,GTP (module M00050, complete in this genome):
(1) IMP => Xanthosine 5'-phosphate. IMP + NAD+ + H2O <=> Xanthosine 5'-phosphate + NADH + H+ (R01130, EC 1.1.1.205). Catalysed by IMP dehydrogenase: 140148527.
(2) Xanthosine 5'-phosphate => GMP. ATP + Xanthosine 5'-phosphate + Ammonia <=> AMP + Diphosphate + GMP (R01230, EC 6.3.5.2). Catalysed by GMP synthase (glutamine-hydrolysing): 140160993. Alternatively: ATP + Xanthosine 5'-phosphate + L-Glutamine + H2O <=> AMP + Diphosphate + GMP + L-Glutamate (R01231, EC 6.3.5.2). Catalysed by GMP synthase (glutamine-hydrolysing): 140160993.
(3) GMP <=> GDP. ATP + GMP <=> ADP + GDP (R00332, EC 2.7.4.8). Catalysed by guanylate kinase: 140167983.
(4) GDP <=> GTP. ATP + GDP <=> ADP + GTP (R00330, EC 2.7.4.6). Catalysed by nucleoside-diphosphate kinase: 140143843, 140160658, 140170113; adenylate/nucleoside-diphosphate kinase: 140156483.

Pyrimidine ribonucleotide biosynthesis, UMP => UDP/UTP,CDP/CTP (module M00052, complete in this genome):
(1) UMP <=> UDP. ATP + UMP <=> ADP + UDP (R00158, EC 2.7.4.14). Catalysed by UMP-CMP kinase: 140141076.
(2) UDP <=> UTP. ATP + UDP <=> ADP + UTP (R00156, EC 2.7.4.6). Catalysed by nucleoside-diphosphate kinase: 140143843, 140160658, 140170113; adenylate/nucleoside-diphosphate kinase: 140156483.
(3) UTP => CTP. ATP + UTP + Ammonia <=> ADP + Orthophosphate + CTP (R00571, EC 6.3.4.2). Catalysed by CTP synthase: 140141516. Alternatively: ATP + UTP + L-Glutamine + H2O <=> ADP + Orthophosphate + CTP + L-Glutamate (R00573, EC 6.3.4.2). Catalysed by CTP synthase: 140141516.
(4) CTP <=> CDP. ATP + CDP <=> ADP + CTP (R00570, EC 2.7.4.6). Catalysed by nucleoside-diphosphate kinase: 140143843, 140160658, 140170113; adenylate/nucleoside-diphosphate kinase: 140156483.

Deoxyribonucleotide biosynthesis, ADP/GDP/CDP/UDP => dATP/dGTP/dCTP/dUTP (module M00053, partly present):
(1) ADP => dADP. dADP + Thioredoxin disulfide + H2O <=> Thioredoxin + ADP (R02017, EC 1.17.4.1). Catalysed by ribonucleoside-diphosphate reductase subunit M1: 140161179.
(2) dADP <=> dATP. ATP + dADP <=> ADP + dATP (R01137, EC 2.7.4.6). Catalysed by nucleoside-diphosphate kinase: 140143843, 140160658, 140170113; adenylate/nucleoside-diphosphate kinase: 140156483.
(3) New starting compound: GDP => dGDP. dGDP + Thioredoxin disulfide + H2O <=> GDP + Thioredoxin (R02019, EC 1.17.4.1). Catalysed by ribonucleoside-diphosphate reductase subunit M1: 140161179.
(4) dGDP <=> dGTP. ATP + dGDP <=> ADP + dGTP (R01857, EC 2.7.4.6). Catalysed by nucleoside-diphosphate kinase: 140143843, 140160658, 140170113; adenylate/nucleoside-diphosphate kinase: 140156483.
(5) New starting compound: CDP => dCDP. dCDP + Thioredoxin disulfide + H2O <=> Thioredoxin + CDP (R02024, EC 1.17.4.1). Catalysed by ribonucleoside-diphosphate reductase subunit M1: 140161179.
(6) dCDP <=> dCTP. ATP + dCDP <=> ADP + dCTP (R02326, EC 2.7.4.6). Catalysed by nucleoside-diphosphate kinase: 140143843, 140160658, 140170113; adenylate/nucleoside-diphosphate kinase: 140156483.
(7) New starting compound: UDP <=> dUDP. Reaction R02018 (140161179), as in step 1 of module M00938.
(8) dUDP <=> dUTP. Reaction R02331 (140143843, 140160658, 140170113, 140156483), as in step 2 of module M00938.

Adenine ribonucleotide degradation, AMP => Urate (module M00958, partly present):
(1) AMP => IMP. AMP + H2O <=> IMP + Ammonia (R00181, EC 3.5.4.6). Catalysed by AMP deaminase: 140170088.
(2) IMP => Inosine. IMP + H2O <=> Inosine + Orthophosphate (R01126, EC 3.1.3.5). Catalysed by 5'-nucleotidase: 140146773; 5'-nucleotidase: 140136281, 140141455, 140142575, 140143465, 140143534, 140162950, 140172787.
(3) From the substrate of step 1: AMP => Adenosine. AMP + H2O <=> Adenosine + Orthophosphate (R00183, EC 3.1.3.5). Catalysed by 5'-nucleotidase: 140146773; 5'-nucleotidase: 140136281, 140141455, 140142575, 140143465, 140143534, 140162950, 140172787.
(4) Adenosine => Inosine. Adenosine + H2O <=> Inosine + Ammonia (R01560, EC 3.5.4.4). Catalysed by adenosine deaminase CECR1: 140154675, 140157921.
(5) Inosine <=> Hypoxanthine. Reaction R01863.
(6) Hypoxanthine => Xanthine. Hypoxanthine + NAD+ + H2O <=> Xanthine + NADH + H+ (R01768, EC 1.17.1.4). Catalysed by xanthine dehydrogenase/oxidase: 140149659, 140150098, 140167845, 140168668. Alternatively: Hypoxanthine + Oxygen + H2O <=> Xanthine + Hydrogen peroxide (R01769, EC 1.17.3.2). Catalysed by xanthine dehydrogenase/oxidase: 140149659, 140150098, 140167845, 140168668.
(7) Xanthine => Urate. Xanthine + NAD+ + H2O <=> Urate + NADH + H+ (R02103, EC 1.17.1.4). Catalysed by xanthine dehydrogenase/oxidase: 140149659, 140150098, 140167845, 140168668. Alternatively: Xanthine + H2O + Oxygen <=> Urate + Hydrogen peroxide (R02107, EC 1.17.3.2). Catalysed by xanthine dehydrogenase/oxidase: 140149659, 140150098, 140167845, 140168668.

Guanine ribonucleotide degradation, GMP => Urate (module M00959, partly present):
(1) GMP => Guanosine. GMP + H2O <=> Guanosine + Orthophosphate (R01227, EC 3.1.3.5). Catalysed by 5'-nucleotidase: 140146773; 5'-nucleotidase: 140136281, 140141455, 140142575, 140143465, 140143534, 140162950, 140172787.
(2) Guanosine <=> Guanine. Reaction R02147.
(3) Guanine => Xanthine. Guanine + H2O <=> Xanthine + Ammonia (R01676, EC 3.5.4.3). Catalysed by guanine deaminase: 140139393.
(4) Xanthine => Urate. Reaction R02103 (140149659, 140150098, 140167845, 140168668), as in step 7 of module M00958. Alternatively: Reaction R02107 (140149659, 140150098, 140167845, 140168668), as in step 7 of module M00958.

Further reactions:
  Adenine <=> AMP. AMP + Diphosphate <=> Adenine + 5-Phospho-alpha-D-ribose 1-diphosphate (R00190, EC 2.4.2.7). Catalysed by adenine phosphoribosyltransferase: 140160540.
  Hypoxanthine => IMP. IMP + Diphosphate <=> Hypoxanthine + 5-Phospho-alpha-D-ribose 1-diphosphate (R01132, EC 2.4.2.8). Catalysed by hypoxanthine phosphoribosyltransferase: 140162688.
  GDP => GMP. GDP + H2O <=> GMP + Orthophosphate (R00328, EC 3.6.1.6). Catalysed by ectonucleoside triphosphate diphosphohydrolase 4: 140162860.
  GMP => IMP. IMP + Ammonia + NADP+ <=> GMP + NADPH + H+ (R01134, EC 1.7.1.7). Catalysed by GMP reductase: 140135965.
  dGMP => Deoxyguanosine. dGMP + H2O <=> Deoxyguanosine + Orthophosphate (R01968, EC 3.1.3.5, 3.1.3.89). Catalysed by 5'-nucleotidase: 140146773; 5'-deoxynucleotidase: 140151114; 5'-nucleotidase: 140136281, 140141455, 140142575, 140143465, 140143534, 140162950, 140172787.
  Guanine => GMP. GMP + Diphosphate <=> Guanine + 5-Phospho-alpha-D-ribose 1-diphosphate (R01229, EC 2.4.2.8). Catalysed by hypoxanthine phosphoribosyltransferase: 140162688.
  dGMP <=> dGDP. ATP + dGMP <=> ADP + dGDP (R02090, EC 2.7.4.8). Catalysed by guanylate kinase: 140167983.
  UMP => Uridine. UMP + H2O <=> Uridine + Orthophosphate (R00963, EC 3.1.3.5). Catalysed by 5'-nucleotidase: 140146773; 5'-nucleotidase: 140136281, 140141455, 140142575, 140143465, 140143534, 140162950, 140172787.
  Uridine <=> Uracil. Uridine + Orthophosphate <=> Uracil + alpha-D-Ribose 1-phosphate (R01876, EC 2.4.2.3). Catalysed by uridine phosphorylase: 140142800.
  CMP => Cytidine. CMP + H2O <=> Cytidine + Orthophosphate (R00511, EC 3.1.3.5). Catalysed by 5'-nucleotidase: 140146773; 5'-nucleotidase: 140136281, 140141455, 140142575, 140143465, 140143534, 140162950, 140172787.
  CMP <=> CDP. ATP + CMP <=> ADP + CDP (R00512, EC 2.7.4.14). Catalysed by UMP-CMP kinase: 140141076.
  Cytidine => Uridine. Cytidine + H2O <=> Uridine + Ammonia (R01878, EC 3.5.4.5). Catalysed by cytidine deaminase: 140147326.
  dCTP => dCMP. dCTP + H2O <=> dCMP + Diphosphate (R01668, EC 3.6.1.12). Catalysed by dCTP diphosphatase: 140146266.
  dCMP => dUMP. dCMP + H2O <=> dUMP + Ammonia (R01663, EC 3.5.4.12). Catalysed by dCMP deaminase: 140160808.
  dUMP => dUDP. ATP + dUMP <=> ADP + dUDP (R02098, EC 2.7.4.9). Catalysed by dTMP kinase: 140155333.
  dUMP => Deoxyuridine. dUMP + H2O <=> Deoxyuridine + Orthophosphate (R02102, EC 3.1.3.5, 3.1.3.89). Catalysed by 5'-nucleotidase: 140146773; 5'-deoxynucleotidase: 140151114; 5'-nucleotidase: 140136281, 140141455, 140142575, 140143465, 140143534, 140162950, 140172787.
  Deoxyuridine => dUMP. ATP + Deoxyuridine <=> ADP + dUMP (R02099, EC 2.7.1.21). Catalysed by thymidine kinase: 140135815.
  dCMP => Deoxycytidine. dCMP + H2O <=> Deoxycytidine + Orthophosphate (R01664, EC 3.1.3.5, 3.1.3.89). Catalysed by 5'-nucleotidase: 140146773; 5'-deoxynucleotidase: 140151114; 5'-nucleotidase: 140136281, 140141455, 140142575, 140143465, 140143534, 140162950, 140172787.
  dCMP <=> dCDP. ATP + dCMP <=> ADP + dCDP (R01665, EC 2.7.4.14). Catalysed by UMP-CMP kinase: 140141076.
  Deoxycytidine => Deoxyuridine. Deoxycytidine + H2O <=> Deoxyuridine + Ammonia (R02485, EC 3.5.4.5). Catalysed by cytidine deaminase: 140147326.
  dTMP => Thymidine. dTMP + H2O <=> Thymidine + Orthophosphate (R01569, EC 3.1.3.5, 3.1.3.89). Catalysed by 5'-nucleotidase: 140146773; 5'-deoxynucleotidase: 140151114; 5'-nucleotidase: 140136281, 140141455, 140142575, 140143465, 140143534, 140162950, 140172787.
  Thymidine => dTMP. ATP + Thymidine <=> ADP + dTMP (R01567, EC 2.7.1.21). Catalysed by thymidine kinase: 140135815.
  Thymidine <=> Thymine. Thymidine + Orthophosphate <=> Thymine + 2-Deoxy-D-ribose 1-phosphate (R01570, EC 2.4.2.4). Catalysed by thymidine phosphorylase: 140145042, 140165586, 140165719.
  dTTP => dTMP. dTTP + H2O <=> dTMP + Diphosphate (R11323, EC 3.6.1.9). Catalysed by ectonucleotide pyrophosphatase/phosphodiesterase family member 1/3: 140166360.
  Xanthine => Xanthosine 5'-phosphate. Xanthosine 5'-phosphate + Diphosphate <=> Xanthine + 5-Phospho-alpha-D-ribose 1-diphosphate (R02142, EC 2.4.2.8). Catalysed by hypoxanthine phosphoribosyltransferase: 140162688.
  Xanthosine 5'-phosphate => Xanthosine. Xanthosine 5'-phosphate + H2O <=> Xanthosine + Orthophosphate (R02719, EC 3.1.3.5). Catalysed by 5'-nucleotidase: 140146773; 5'-nucleotidase: 140136281, 140141455, 140142575, 140143465, 140143534, 140162950, 140172787.
  ATP => AMP. ATP + H2O <=> AMP + Diphosphate (R00087, EC 3.6.1.9). Catalysed by ectonucleotide pyrophosphatase/phosphodiesterase family member 1/3: 140166360.
  GTP => GMP. GTP + H2O <=> GMP + Diphosphate (R00426, EC 3.6.1.9). Catalysed by ectonucleotide pyrophosphatase/phosphodiesterase family member 1/3: 140166360.
  UTP => UMP. UTP + H2O <=> UMP + Diphosphate (R00662, EC 3.6.1.9). Catalysed by ectonucleotide pyrophosphatase/phosphodiesterase family member 1/3: 140166360.
  CTP => CMP. CTP + H2O <=> CMP + Diphosphate (R00515, EC 3.6.1.9). Catalysed by ectonucleotide pyrophosphatase/phosphodiesterase family member 1/3: 140166360.
  XTP => Xanthosine 5'-phosphate. XTP + H2O <=> Xanthosine 5'-phosphate + Diphosphate (R02720, EC 3.6.1.66). Catalysed by XTP/dITP diphosphohydrolase: 140139789.
  dIDP <=> dITP. ATP + dIDP <=> ADP + dITP (R03530, EC 2.7.4.6). Catalysed by nucleoside-diphosphate kinase: 140143843, 140160658, 140170113; adenylate/nucleoside-diphosphate kinase: 140156483.
  dITP => 2'-Deoxyinosine 5'-phosphate. dITP + H2O <=> 2'-Deoxyinosine 5'-phosphate + Diphosphate (R03531, EC 3.6.1.66). Catalysed by XTP/dITP diphosphohydrolase: 140139789.
  2'-Deoxyinosine 5'-phosphate => Deoxyinosine. 2'-Deoxyinosine 5'-phosphate + H2O <=> Deoxyinosine + Orthophosphate (R12958, EC 3.1.3.5, 3.1.3.89). Catalysed by 5'-nucleotidase: 140146773; 5'-deoxynucleotidase: 140151114; 5'-nucleotidase: 140136281, 140141455, 140142575, 140143465, 140143534, 140162950, 140172787.
  IDP <=> ITP. ATP + IDP <=> ADP + ITP (R00722, EC 2.7.4.6). Catalysed by nucleoside-diphosphate kinase: 140143843, 140160658, 140170113; adenylate/nucleoside-diphosphate kinase: 140156483.
  IDP => IMP. IDP + H2O <=> IMP + Orthophosphate (R00961, EC 3.6.1.6). Catalysed by ectonucleoside triphosphate diphosphohydrolase 4: 140162860.
  dAMP <=> dADP. ATP + dAMP <=> ADP + dADP (R01547, EC 2.7.4.3). Catalysed by adenylate kinase: 140137014; adenylate kinase: 140158644; adenylate/nucleoside-diphosphate kinase: 140156483.
  dAMP => Deoxyadenosine. dAMP + H2O <=> Deoxyadenosine + Orthophosphate (R02088, EC 3.1.3.5, 3.1.3.89). Catalysed by 5'-nucleotidase: 140146773; 5'-deoxynucleotidase: 140151114; 5'-nucleotidase: 140136281, 140141455, 140142575, 140143465, 140143534, 140162950, 140172787.
  Deoxyadenosine => Deoxyinosine. Deoxyadenosine + H2O <=> Deoxyinosine + Ammonia (R02556, EC 3.5.4.4). Catalysed by adenosine deaminase CECR1: 140154675, 140157921.

Modules complete in this genome:
  Adenine ribonucleotide biosynthesis, IMP => ADP,ATP (M00049)
  Guanine ribonucleotide biosynthesis, IMP => GDP,GTP (M00050)
  Pyrimidine ribonucleotide biosynthesis, UMP => UDP/UTP,CDP/CTP (M00052)
  Pyrimidine deoxyribonucleotide biosynthesis, UDP => dTTP (M00938)
